One subsystem of AGORA2 Escherichia coli KTE90, a genome-scale metabolic model of Escherichia coli KTE90, version 2.01: 17 reactions and 31 genes.

- N-acetylneuraminate → N-acetyl-D-mannosamine + Pyruvate in the cytosol. N-Acetylneuraminate lyase (EC 4.1.3.3), encoded by (WP_000224721.1 or WGU_RS05640) or (WGU_RS05640 or WP_000224721.1).
- N-acetyl-D-mannosamine + ATP → N-acetyl-D-mannosamine 6-phosphate(2-) + ADP + H+ in the cytosol. N-Acetyl-D-Mannosamine Kinase (EC 2.7.1.60), encoded by WGU_RS05655 or WP_000209003.1.
- N-acetyl-D-mannosamine 6-phosphate(2-) ⇌ N-acetyl-D-glucosamine 6-phosphate(2-) in the cytosol. N-acetylmannosamine 6-phosphate epimerase (EC 5.1.3.9), encoded by WP_000859647.1 or WGU_RS04610 or WGU_RS05650.
- N-acetyl-D-glucosamine 6-phosphate(2-) ⇌ N-Acetyl-D-glucosamine 1-phosphate in the cytosol. Phosphoacetylglucosamine Mutase (EC 5.4.2.3), encoded by WP_000090579.1 or WP_000816471.1 or WGU_RS22540.
- N-Acetyl-D-glucosamine 1-phosphate + H+ + UTP → Diphosphate + UDP-N-acetyl-alpha-D-glucosamine(2-) in the cytosol. UDP-N-Acetylglucosamine Diphosphorylase (EC 2.7.7.23), encoded by 1169367.3.4194_5_4.peg.
- UDP-N-acetyl-alpha-D-glucosamine(2-) ⇌ UDP-N-acetyl-D-mannosamine in the cytosol. UDP-N-acetylglucosamine 2-epimerase (EC 5.1.3.14), encoded by WGU_RS02880 or WP_001682468.1.
- H2O + 2 NAD+ + UDP-N-acetyl-D-mannosamine → 3 H+ + 2 NADH + UDP-N-acetyl-D-mannosaminouronate in the cytosol. UDP-N-acetyl-D-mannosamine oxidoreductase (EC 1.1.1.336), encoded by WP_000006625.1 or WGU_RS02875.
- H2O + UDP-N-acetyl-alpha-D-glucosamine(2-) ⇌ N-acetyl-D-mannosamine + H+ + UDP in the cytosol. UDP-N-acetyl-D-glucosamine 2-epimerase (Hydrolysis) (EC 3.2.1.183, 5.1.3.14, 5.1.3.7), encoded by WP_001682468.1 or WGU_RS02880.
- UDP-N-acetyl-alpha-D-glucosamine(2-) ⇌ UDP-N-acetyl-D-galactosamine(2-) in the cytosol. UDP-N-Acetylglucosamine 4-Epimerase (EC 5.1.3.7), encoded by WGU_RS18135 or (WP_001265443.1 or WGU_RS18135).
- (R)-3-Hydroxytetradecanoyl-[acyl-carrier protein] + UDP-N-acetyl-alpha-D-glucosamine(2-) ⇌ acyl carrier protein + UDP-3-O-(3-hydroxytetradecanoyl)-N-acetylglucosamine in the cytosol. UDP-N-acetylglucosamine acyltransferase (EC 2.3.1.129), encoded by WP_000565966.1 or WGU_RS21590.
- Phosphoenolpyruvate + UDP-N-acetyl-alpha-D-glucosamine(2-) ⇌ phosphate + UDP-N-acetyl-3-O-(1-carboxyvinyl)-D-glucosamine in the cytosol. UDP-N-acetylglucosamine 1-carboxyvinyltransferase (EC 2.5.1.7), encoded by WP_000357259.1 or WGU_RS05790.
- N-acetyl-D-glucosamine 6-phosphate(2-) + H2O → Acetate + D-Glucosamine 6-phosphate in the cytosol. N-Acetylglucosamine-6-Phosphate Deacetylase (EC 3.5.1.25), encoded by WP_000271153.1 or WGU_RS18510 or WP_001326138.1.
- D-Glucosamine 6-phosphate + H2O → D-Fructose 6-phosphate + Ammonium in the cytosol. Glucosamine-6-Phosphate Deaminase (EC 3.5.99.6), encoded by WGU_RS18505 or WP_000766901.1 or WP_001237072.1.
- D-Fructose 6-phosphate + L-glutamine → D-Glucosamine 6-phosphate + L-glutamate in the cytosol. Glutamine-Fructose-6-Phosphate Transaminase (EC 2.6.1.16), encoded by 1169367.3.4193.peg.
- N,N-diacetylchitobiose + H2O ⇌ 2 N-acetyl-D-glucosamine in the cytosol. Hexosaminidase (EC 3.2.1.52), encoded by WP_000529331.1.
- UDP-glucosamine ⇌ UDP-galactosamine in the cytosol. UDPglucosamine 4-epimerase, encoded by WGU_RS18135 or WP_001265443.1.
- ATP + D-Glucosamine → ADP + D-Glucosamine 6-phosphate + H+ in the cytosol. Hexokinase (D-Glucosamine:ATP) (EC 2.7.1.1, 2.7.1.8), encoded by WGU_RS10615 or WP_001593515.1.

Subsystem: Aminosugar metabolism